Cardiolipin Biosynthesis CL(18:2(9Z,12Z)/22:5(4Z,7Z,10Z,13Z,16Z)/22:5(7Z,10Z,13Z,16Z,19Z)/22:6(4Z,7Z,10Z,13Z,16Z,19Z)) (SMP0079702, PW080718)

Organism: Bos taurus
Category: Metabolic

Summary
Cardiolipin (CL) is an important component of the inner mitochondrial membrane where it constitutes about 20% of the total lipid composition. It is essential for the optimal function of numerous enzymes that are involved in mitochondrial energy metabolism. (Wikipedia) Cardiolipin biosynthesis occurs mainly in the mitochondria, but there also exists an alternative synthesis route for CDP-diacylglycerol that takes place in the endoplasmic reticulum. This second route may supplement this pathway. All membrane-localized enzymes are coloured dark green in the image. First, dihydroxyacetone phosphate (or glycerone phosphate) from glycolysis is used by the cytosolic enzyme glycerol-3-phosphate dehydrogenase [NAD(+)] to synthesize sn-glycerol 3-phosphate. Second, the mitochondrial outer membrane enzyme glycerol-3-phosphate acyltransferase esterifies an acyl-group to the sn-1 position of sn-glycerol 3-phosphate to form 1-acyl-sn-glycerol 3-phosphate (lysophosphatidic acid or LPA). Third, the enzyme 1-acyl-sn-glycerol-3-phosphate acyltransferase converts LPA into phosphatidic acid (PA or 1,2-diacyl-sn-glycerol 3-phosphate) by esterifying an acyl-group to the sn-2 position of the glycerol backbone. PA is then transferred to the inner mitochondrial membrane to continue cardiolipin synthesis. Fourth, magnesium-dependent phosphatidate cytidylyltransferase catalyzes the conversion of PA into CDP-diacylglycerol. Fifth, CDP-diacylglycerol--glycerol-3-phosphate 3-phosphatidyltransferase synthesizes phosphatidylglycerophosphate (PGP). Sixth, phosphatidylglycerophosphatase and protein-tyrosine phosphatase dephosphorylates PGP to form phosphatidylglycerol (PG). Last, cardiolipin synthase catalyzes the synthesis of cardiolipin by transferring a phosphatidyl group from a second CDP-diacylglycerol to PG. It requires a divalent metal cation cofactor.

Reactions and transport
1. NADH + Dihydroxyacetone phosphate + Hydrogen Ion => NAD + Glycerol 3-phosphate; catalysed by Glycerol-3-phosphate dehydrogenase [NAD(+)], cytoplasmic (GPD1)
2. Linoleoyl-CoA + Glycerol 3-phosphate => Coenzyme A + LPA(18:2(9Z,12Z)/0:0); catalysed by Dihydroxyacetone phosphate acyltransferase (GNPAT)
3. Osbondoyl-CoA + LPA(18:2(9Z,12Z)/0:0) => Coenzyme A + PA(18:2(9Z,12Z)/22:5(4Z,7Z,10Z,13Z,16Z)); catalysed by 1-acyl-sn-glycerol-3-phosphate acyltransferase delta (AGPAT4)
4. Transport: PA(18:2(9Z,12Z)/22:5(4Z,7Z,10Z,13Z,16Z)) [Mitochondrial Outer Membrane] => PA(18:2(9Z,12Z)/22:5(4Z,7Z,10Z,13Z,16Z)) [Mitochondrial Inner Membrane]
5. PA(18:2(9Z,12Z)/22:5(4Z,7Z,10Z,13Z,16Z)) + Cytidine triphosphate => CDP-DG(18:2(9Z,12Z)/22:5(4Z,7Z,10Z,13Z,16Z)) + Pyrophosphate; catalysed by Phosphatidate cytidylyltransferase 2 (CDS2); EC 2.7.7.41
6. CDP-DG(18:2(9Z,12Z)/22:5(4Z,7Z,10Z,13Z,16Z)) + Glycerol 3-phosphate => Cytidine monophosphate + PGP(18:2(9Z,12Z)/22:5(4Z,7Z,10Z,13Z,16Z)); catalysed by CDP-diacylglycerol--glycerol-3-phosphate 3-phosphatidyltransferase, mitochondrial (PGS1); EC 2.7.8.5
7. Water + PGP(18:2(9Z,12Z)/22:5(4Z,7Z,10Z,13Z,16Z)) => PG(18:2(9Z,12Z)/22:5(4Z,7Z,10Z,13Z,16Z)) + Phosphate; catalysed by Protein tyrosine phosphatase, mitochondrial 1 (PTPMT1)
8. PG(18:2(9Z,12Z)/22:5(4Z,7Z,10Z,13Z,16Z)) + CDP-DG(22:5(7Z,10Z,13Z,16Z,19Z)/22:6(4Z,7Z,10Z,13Z,16Z,19Z)) => Cytidine monophosphate + CL(18:2(9Z,12Z)/22:5(4Z,7Z,10Z,13Z,16Z)/22:5(7Z,10Z,13Z,16Z,19Z)/22:6(4Z,7Z,10Z,13Z,16Z,19Z)); catalysed by CRLS1 protein (CRLS1)

Linked pathways
Glycolysis via Dihydroxyacetone phosphate

Proteins
Glycerol-3-phosphate dehydrogenase [NAD(+)], cytoplasmic (GPD1, Q5EA88); Phosphatidate cytidylyltransferase 2 (CDS2, A0JNC1); Dihydroxyacetone phosphate acyltransferase (GNPAT, A4IF87); CDP-diacylglycerol--glycerol-3-phosphate 3-phosphatidyltransferase, mitochondrial (PGS1, Q2KJ28); CRLS1 protein (CRLS1, A5PJS7); Protein tyrosine phosphatase, mitochondrial 1 (PTPMT1, Q2NKZ7); 1-acyl-sn-glycerol-3-phosphate acyltransferase delta (AGPAT4, Q5E9R2)

Metabolites
CDP-DG(18:2(9Z,12Z)/22:5(4Z,7Z,10Z,13Z,16Z)); CDP-DG(22:5(7Z,10Z,13Z,16Z,19Z)/22:6(4Z,7Z,10Z,13Z,16Z,19Z)); CL(18:2(9Z,12Z)/22:5(4Z,7Z,10Z,13Z,16Z)/22:5(7Z,10Z,13Z,16Z,19Z)/22:6(4Z,7Z,10Z,13Z,16Z,19Z)); Coenzyme A; Cytidine monophosphate; Cytidine triphosphate; Dihydroxyacetone phosphate; Glycerol 3-phosphate; Hydrogen Ion; LPA(18:2(9Z,12Z)/0:0); Linoleoyl-CoA; NAD; NADH; Osbondoyl-CoA; PA(18:2(9Z,12Z)/22:5(4Z,7Z,10Z,13Z,16Z)); PG(18:2(9Z,12Z)/22:5(4Z,7Z,10Z,13Z,16Z)); PGP(18:2(9Z,12Z)/22:5(4Z,7Z,10Z,13Z,16Z)); Phosphate; Pyrophosphate; Water